Path2Models BMID000000141410: Biosynthesis of unsaturated fatty acids
Organism: Streptococcus mitis (strain B6)
5 reactions and 5 genes.
The model assigns no subsystems; reactions are grouped by the KEGG pathway of their KEGG reaction, so a group may be only a fragment of its pathway. Arrows are two-way because the pipeline did not curate directions.

1. R07764, EC 4.2.1.134
   H2O + (2E)-Octadecenoyl-[acp] <=> 3-Hydroxyoctadecanoyl-[acp]  (intracellular)
   Genes: smi_1677

2. R07763, EC 1.1.1.100
   H(+) + 3-Oxostearoyl-[acp] + NADPH <=> 3-Hydroxyoctadecanoyl-[acp] + NADP(+)  (intracellular)
   Genes: smi_0845 or smi_1680

3. R07759, EC 1.1.1.-, 1.1.1.211, 1.1.1.330
   H(+) + 3-oxooctadecanoyl-CoA(4-) + NADPH <=> 3-hydroxyoctadecanoyl-CoA(4-) + NADP(+)  (intracellular)
   Genes: smi_0845 or smi_1680

4. R07762, EC 2.3.1.179, 2.3.1.199, 2.3.1.41
   CO(2) + 3-Oxostearoyl-[acp] + holo-[acyl-carrier protein] <=> carboxyacetyl-[acyl-carrier protein] + palmitoyl-[acyl-carrier protein]  (intracellular)
   Genes: smi_1679

5. R07765, EC 1.3.1.93
   H(+) + NADH(2-) + (2E)-Octadecenoyl-[acp] <=> Octadecanoyl-[acyl-carrier protein] + NAD(+)  (intracellular)
   Genes: smi_1682